Pathway: Biosynthesis of cofactors - Shouchella clausii
KEGG pathway bcl01240
Organism: Shouchella clausii (Prokaryotes > Bacteria > Bacilli > Shouchella)
Derived from the reference map by orthology, which does not show that the pathway is active here.
Class: Pathway map

[Riboflavin biosynthesis, plants and bacteria, GTP => riboflavin/FMN/FAD (module M00125, complete in this genome)]
(1) GTP => 2,5-Diamino-6-(5-phospho-D-ribosylamino)pyrimidin-4(3H)-one. GTP + 4 H2O <=> Formate + 2,5-Diamino-6-(5-phospho-D-ribosylamino)pyrimidin-4(3H)-one + 2 Orthophosphate (R00425, EC 3.5.4.25). Catalysed by 3,4-dihydroxy 2-butanone 4-phosphate synthase / GTP cyclohydrolase II: ribA (ABC1812).
(2) 2,5-Diamino-6-(5-phospho-D-ribosylamino)pyrimidin-4(3H)-one => 5-Amino-6-(5'-phosphoribosylamino)uracil. 2,5-Diamino-6-(5-phospho-D-ribosylamino)pyrimidin-4(3H)-one + H2O <=> 5-Amino-6-(5'-phosphoribosylamino)uracil + Ammonia (R03459, EC 3.5.4.26). Catalysed by diaminohydroxyphosphoribosylaminopyrimidine deaminase / 5-amino-6-(5-phosphoribosylamino)uracil reductase: ribG (ABC3987).
(3) 5-Amino-6-(5'-phosphoribosylamino)uracil => 5-Amino-6-(5'-phospho-D-ribitylamino)uracil. 5-Amino-6-(5'-phospho-D-ribitylamino)uracil + NADP+ <=> 5-Amino-6-(5'-phosphoribosylamino)uracil + NADPH + H+ (R03458, EC 1.1.1.193). Catalysed by diaminohydroxyphosphoribosylaminopyrimidine deaminase / 5-amino-6-(5-phosphoribosylamino)uracil reductase: ribG.
(4) 5-Amino-6-(5'-phospho-D-ribitylamino)uracil => 5-Amino-6-(1-D-ribitylamino)uracil. 5-Amino-6-(5'-phospho-D-ribitylamino)uracil + H2O <=> 5-Amino-6-(1-D-ribitylamino)uracil + Orthophosphate (R07280, EC 3.1.3.104). Catalysed by 5-amino-6-(5-phospho-D-ribitylamino)uracil phosphatase: ABC2088, ABC2560, ABC3962.
(5) New starting compound: D-Ribulose 5-phosphate => L-3,4-Dihydroxybutan-2-one 4-phosphate. D-Ribulose 5-phosphate <=> L-3,4-Dihydroxybutan-2-one 4-phosphate + Formate (R07281, EC 4.1.99.12). Catalysed by 3,4-dihydroxy 2-butanone 4-phosphate synthase / GTP cyclohydrolase II: ribA.
(6) 5-Amino-6-(1-D-ribitylamino)uracil + L-3,4-Dihydroxybutan-2-one 4-phosphate => 6,7-Dimethyl-8-(D-ribityl)lumazine. 5-Amino-6-(1-D-ribitylamino)uracil + L-3,4-Dihydroxybutan-2-one 4-phosphate <=> 6,7-Dimethyl-8-(D-ribityl)lumazine + 2 H2O + Orthophosphate (R04457, EC 2.5.1.78). Catalysed by 6,7-dimethyl-8-ribityllumazine synthase: ribH (ABC1813).
(7) 6,7-Dimethyl-8-(D-ribityl)lumazine => Riboflavin. 2 6,7-Dimethyl-8-(D-ribityl)lumazine <=> Riboflavin + 5-Amino-6-(1-D-ribitylamino)uracil (R00066, EC 2.5.1.9). Catalysed by riboflavin synthase: ribB (ABC1811).
(8) Riboflavin => FMN. ATP + Riboflavin <=> ADP + FMN (R00549, EC 2.7.1.26). Catalysed by riboflavin kinase / FMN adenylyltransferase: ribC (ABC2224).
(9) FMN => FAD. ATP + FMN <=> Diphosphate + FAD (R00161, EC 2.7.7.2). Catalysed by riboflavin kinase / FMN adenylyltransferase: ribC.

[Heme biosynthesis, bacteria, glutamyl-tRNA => coproporphyrin III => heme (module M00926, complete in this genome)]
(1) L-Glutamyl-tRNA(Glu) => (S)-4-Amino-5-oxopentanoate. L-Glutamyl-tRNA(Glu) + NADPH + H+ <=> (S)-4-Amino-5-oxopentanoate + tRNA(Glu) + NADP+ (R04109, EC 1.2.1.70). Catalysed by glutamyl-tRNA reductase: hemA (ABC2632).
(2) (S)-4-Amino-5-oxopentanoate => 5-Aminolevulinate. 5-Aminolevulinate <=> (S)-4-Amino-5-oxopentanoate (R02272, EC 5.4.3.8). Catalysed by glutamate-1-semialdehyde 2,1-aminomutase: gsaB (ABC1318), hemL (ABC2627).
(3) 5-Aminolevulinate => Porphobilinogen. 2 5-Aminolevulinate <=> Porphobilinogen + 2 H2O (R00036, EC 4.2.1.24). Catalysed by porphobilinogen synthase: hemB (ABC2628).
(4) Porphobilinogen => Hydroxymethylbilane. 4 Porphobilinogen + H2O <=> Hydroxymethylbilane + 4 Ammonia (R00084, EC 2.5.1.61). Catalysed by hydroxymethylbilane synthase: hemC (ABC2630).
(5) Hydroxymethylbilane => Uroporphyrinogen III. Hydroxymethylbilane <=> Uroporphyrinogen III + H2O (R03165, EC 4.2.1.75). Catalysed by uroporphyrinogen-III synthase: hemD (ABC2629), ABC3411; uroporphyrinogen III methyltransferase / synthase: ABC0615.
(6) Uroporphyrinogen III => Coproporphyrinogen III. Uroporphyrinogen III <=> Coproporphyrinogen III + 4 CO2 (R03197, EC 4.1.1.37). Catalysed by uroporphyrinogen decarboxylase: hemE (ABC1538).
(7) Coproporphyrinogen III => Coproporphyrin III. Coproporphyrinogen III + 3 Oxygen <=> Coproporphyrin III + 3 Hydrogen peroxide (R04178, EC 1.3.3.15). Catalysed by protoporphyrinogen/coproporphyrinogen III oxidase: hemY (ABC1540).
(8) Coproporphyrin III => Fe-coproporphyrin III. Fe-coproporphyrin III + 2 H+ <=> Coproporphyrin III + Fe2+ (R11329, EC 4.99.1.9). Catalysed by protoporphyrin/coproporphyrin ferrochelatase: hemH (ABC1539).
(9) Fe-coproporphyrin III => Heme. Fe-coproporphyrin III + 2 Hydrogen peroxide <=> Heme + 2 CO2 + 4 H2O (R11522, EC 1.3.98.5). Catalysed by hydrogen peroxide-dependent heme synthase: ABC3912.

[Tetrahydrofolate biosynthesis, GTP => THF (module M00126, complete in this genome)]
(1) GTP => Formamidopyrimidine nucleoside triphosphate. GTP + H2O <=> Formamidopyrimidine nucleoside triphosphate (R00428, EC 3.5.4.16). Catalysed by GTP cyclohydrolase IA: mtrA (ABC1883).
(2) Formamidopyrimidine nucleoside triphosphate => 2,5-Diaminopyrimidine nucleoside triphosphate. Formamidopyrimidine nucleoside triphosphate + H2O <=> 2,5-Diaminopyrimidine nucleoside triphosphate + Formate (R05046, EC 3.5.4.16). Catalysed by GTP cyclohydrolase IA: mtrA.
(3) 2,5-Diaminopyrimidine nucleoside triphosphate <=> 2,5-Diamino-6-(5'-triphosphoryl-3',4'-trihydroxy-2'-oxopentyl)-amino-4-oxopyrimidine (R05048, EC 3.5.4.16). Catalysed by GTP cyclohydrolase IA: mtrA.
(4) 2,5-Diamino-6-(5'-triphosphoryl-3',4'-trihydroxy-2'-oxopentyl)-amino-4-oxopyrimidine => 7,8-Dihydroneopterin 3'-triphosphate. 7,8-Dihydroneopterin 3'-triphosphate + H2O <=> 2,5-Diamino-6-(5'-triphosphoryl-3',4'-trihydroxy-2'-oxopentyl)-amino-4-oxopyrimidine (R04639, EC 3.5.4.16). Catalysed by GTP cyclohydrolase IA: mtrA.
(5) 7,8-Dihydroneopterin 3'-triphosphate => Dihydroneopterin phosphate. Reaction R04638. No gene is listed for this step.
(6) Dihydroneopterin phosphate => 7,8-Dihydroneopterin. Reaction R04621. No gene is listed for this step.
* Alternative to steps 5-6: 7,8-Dihydroneopterin 3'-triphosphate => 7,8-Dihydroneopterin. 7,8-Dihydroneopterin 3'-triphosphate + 3 H2O <=> 7,8-Dihydroneopterin + 3 Orthophosphate (R04620, EC 3.1.3.1). Catalysed by alkaline phosphatase: phoB (ABC3952).
(7) 7,8-Dihydroneopterin => 6-(Hydroxymethyl)-7,8-dihydropterin. 7,8-Dihydroneopterin <=> Glycolaldehyde + 6-(Hydroxymethyl)-7,8-dihydropterin (R03504, EC 4.1.2.25). Catalysed by 7,8-dihydroneopterin aldolase/epimerase/oxygenase: folA (ABC0114).
(8) 6-(Hydroxymethyl)-7,8-dihydropterin => 6-Hydroxymethyl-7,8-dihydropterin diphosphate. ATP + 6-(Hydroxymethyl)-7,8-dihydropterin <=> AMP + 6-Hydroxymethyl-7,8-dihydropterin diphosphate (R03503, EC 2.7.6.3). Catalysed by 2-amino-4-hydroxy-6-hydroxymethyldihydropteridine diphosphokinase: folK (ABC0115).
(9) From the product of step 7: 6-(Hydroxymethyl)-7,8-dihydropterin => Dihydropteroate. 6-(Hydroxymethyl)-7,8-dihydropterin + 4-Aminobenzoate <=> Dihydropteroate + H2O (R03066, EC 2.5.1.15). Catalysed by dihydropteroate synthase: sul (ABC0113).
(10) From the product of step 8: 6-Hydroxymethyl-7,8-dihydropterin diphosphate => Dihydropteroate. 6-Hydroxymethyl-7,8-dihydropterin diphosphate + 4-Aminobenzoate <=> Diphosphate + Dihydropteroate (R03067, EC 2.5.1.15). Catalysed by dihydropteroate synthase: sul.
(11) Dihydropteroate => Dihydrofolate. ATP + Dihydropteroate + L-Glutamate <=> ADP + Orthophosphate + Dihydrofolate (R02237, EC 6.3.2.12, 6.3.2.17). Catalysed by dihydrofolate synthase / folylpolyglutamate synthase: folC (ABC2620).
(12) Dihydrofolate <=> Tetrahydrofolate. Tetrahydrofolate + NAD+ <=> Dihydrofolate + NADH + H+ (R00936, EC 1.5.1.3). Catalysed by dihydrofolate reductase: dfrA (ABC2954). Alternatively: Tetrahydrofolate + NADP+ <=> Dihydrofolate + NADPH + H+ (R00939, EC 1.5.1.3). Catalysed by dihydrofolate reductase: dfrA.

[Pyrimidine ribonucleotide biosynthesis, UMP => UDP/UTP,CDP/CTP (module M00052, complete in this genome)]
(1) UMP <=> UDP. ATP + UMP <=> ADP + UDP (R00158, EC 2.7.4.22). Catalysed by uridylate kinase: smbA (ABC2240).
(2) UDP <=> UTP. ATP + UDP <=> ADP + UTP (R00156, EC 2.7.4.6). Catalysed by nucleoside-diphosphate kinase: ndk (ABC1890).
(3) UTP => CTP. ATP + UTP + Ammonia <=> ADP + Orthophosphate + CTP (R00571, EC 6.3.4.2). Catalysed by CTP synthase: pyrG (ABC3886). Alternatively: ATP + UTP + L-Glutamine + H2O <=> ADP + Orthophosphate + CTP + L-Glutamate (R00573, EC 6.3.4.2). Catalysed by CTP synthase: pyrG.
(4) CTP <=> CDP. ATP + CDP <=> ADP + CTP (R00570, EC 2.7.4.6). Catalysed by nucleoside-diphosphate kinase: ndk.

[NAD biosynthesis, aspartate => quinolinate => NAD (module M00115, complete in this genome)]
(1) L-Aspartate => Iminoaspartate. L-Aspartate + Oxygen <=> Iminoaspartate + Hydrogen peroxide (R00481, EC 1.4.3.16). Catalysed by L-aspartate oxidase: nadB (ABC1547).
(2) Iminoaspartate => Quinolinate. Quinolinate + 2 H2O + Orthophosphate <=> Iminoaspartate + Glycerone phosphate (R04292, EC 2.5.1.72). Catalysed by quinolinate synthase: nadA (ABC1549).
(3) Quinolinate => Nicotinate D-ribonucleotide. Nicotinate D-ribonucleotide + Diphosphate + CO2 <=> Quinolinate + 5-Phospho-alpha-D-ribose 1-diphosphate (R03348, EC 2.4.2.19). Catalysed by nicotinate-nucleotide pyrophosphorylase (carboxylating): nadC (ABC1548).
(4) Nicotinate D-ribonucleotide => Deamino-NAD+. ATP + Nicotinate D-ribonucleotide <=> Diphosphate + Deamino-NAD+ (R03005, EC 2.7.7.18). Catalysed by nicotinate-nucleotide adenylyltransferase: nadD (ABC1640).
(5) Deamino-NAD+ => NAD+. ATP + Deamino-NAD+ + Ammonia <=> AMP + Diphosphate + NAD+ (R00189, EC 6.3.1.5). Catalysed by NAD+ synthase: nadE (ABC2151).

[Pantothenate biosynthesis, valine/L-aspartate => pantothenate (module M00119, complete in this genome)]
(1) L-Valine <=> 3-Methyl-2-oxobutanoic acid. L-Valine + 2-Oxoglutarate <=> 3-Methyl-2-oxobutanoic acid + L-Glutamate (R01214, EC 2.6.1.42). Catalysed by branched-chain amino acid aminotransferase: ABC1931.
(2) 3-Methyl-2-oxobutanoic acid => 2-Dehydropantoate. 5,10-Methylenetetrahydrofolate + 3-Methyl-2-oxobutanoic acid + H2O <=> Tetrahydrofolate + 2-Dehydropantoate (R01226, EC 2.1.2.11). Catalysed by 3-methyl-2-oxobutanoate hydroxymethyltransferase: panB (ABC2067).
(3) 2-Dehydropantoate => (R)-Pantoate. (R)-Pantoate + NADP+ <=> 2-Dehydropantoate + NADPH + H+ (R02472, EC 1.1.1.169). Catalysed by 2-dehydropantoate 2-reductase: ABC2368.
(4) New starting compound: L-Aspartate => beta-Alanine. L-Aspartate <=> beta-Alanine + CO2 (R00489, EC 4.1.1.11). Catalysed by aspartate 1-decarboxylase: panD (ABC2065).
(5) (R)-Pantoate + beta-Alanine => Pantothenate. ATP + (R)-Pantoate + beta-Alanine <=> AMP + Diphosphate + Pantothenate (R02473, EC 6.3.2.1). Catalysed by pantoate--beta-alanine ligase: panC (ABC2066).

[Coenzyme A biosynthesis, pantothenate => CoA (module M00120, complete in this genome)]
(1) Pantothenate => D-4'-Phosphopantothenate. ATP + Pantothenate <=> ADP + D-4'-Phosphopantothenate (R03018, EC 2.7.1.33). Catalysed by type I pantothenate kinase: coaA (ABC2539); type III pantothenate kinase: ABC0107.
(2) D-4'-Phosphopantothenate => (R)-4'-Phosphopantothenoyl-L-cysteine. CTP + D-4'-Phosphopantothenate + L-Cysteine <=> CMP + Diphosphate + (R)-4'-Phosphopantothenoyl-L-cysteine (R04231, EC 6.3.2.5). Catalysed by phosphopantothenoylcysteine decarboxylase / phosphopantothenate---cysteine ligase: ABC2320.
(3) (R)-4'-Phosphopantothenoyl-L-cysteine => Pantetheine 4'-phosphate. (R)-4'-Phosphopantothenoyl-L-cysteine <=> Pantetheine 4'-phosphate + CO2 (R03269, EC 4.1.1.36). Catalysed by phosphopantothenoylcysteine decarboxylase / phosphopantothenate---cysteine ligase: ABC2320.
(4) Pantetheine 4'-phosphate => Dephospho-CoA. ATP + Pantetheine 4'-phosphate <=> Diphosphate + Dephospho-CoA (R03035, EC 2.7.7.3). Catalysed by pantetheine-phosphate adenylyltransferase: coaD (ABC2377).
(5) Dephospho-CoA => CoA. ATP + Dephospho-CoA <=> ADP + CoA (R00130, EC 2.7.1.24). Catalysed by dephospho-CoA kinase: coaE (ABC2706).

[Molybdenum cofactor biosynthesis, GTP => molybdenum cofactor (module M00880, complete in this genome)]
(1) GTP => (8S)-3',8-Cyclo-7,8-dihydroguanosine 5'-triphosphate. GTP + S-Adenosyl-L-methionine + Reduced acceptor <=> (8S)-3',8-Cyclo-7,8-dihydroguanosine 5'-triphosphate + 5'-Deoxyadenosine + L-Methionine + Acceptor (R09394, EC 4.1.99.22). Catalysed by GTP 3',8-cyclase: moaA (ABC0894).
(2) (8S)-3',8-Cyclo-7,8-dihydroguanosine 5'-triphosphate => Precursor Z. (8S)-3',8-Cyclo-7,8-dihydroguanosine 5'-triphosphate + H2O <=> Precursor Z + Diphosphate (R11372, EC 4.6.1.17). Catalysed by cyclic pyranopterin monophosphate synthase: moaC (ABC0891), ABC2608.
(3) Precursor Z => Molybdopterin. Precursor Z + 2 Thiocarboxy-[sulfur-carrier protein] <=> Molybdopterin + 2 Sulfur-carrier protein (R09395, EC 2.8.1.12). Catalysed by molybdopterin synthase catalytic subunit: moaE (ABC0897).
(4) Molybdopterin => Adenylated molybdopterin. ATP + Molybdopterin <=> Diphosphate + Adenylated molybdopterin (R09726, EC 2.7.7.75). Catalysed by molybdopterin adenylyltransferase: moaB (ABC0893).
(5) Adenylated molybdopterin => Molybdoenzyme molybdenum cofactor. Adenylated molybdopterin + Molybdate <=> Molybdoenzyme molybdenum cofactor + AMP + H2O (R09735, EC 2.10.1.1). Catalysed by molybdopterin molybdotransferase: moeA (ABC0895).

[Adenine ribonucleotide biosynthesis, IMP => ADP,ATP (module M00049, complete in this genome)]
(1) IMP => N6-(1,2-Dicarboxyethyl)-AMP. GTP + IMP + L-Aspartate <=> GDP + Orthophosphate + N6-(1,2-Dicarboxyethyl)-AMP (R01135, EC 6.3.4.4). Catalysed by adenylosuccinate synthase: purA (ABC4100).
(2) N6-(1,2-Dicarboxyethyl)-AMP => AMP. N6-(1,2-Dicarboxyethyl)-AMP <=> Fumarate + AMP (R01083, EC 4.3.2.2). Catalysed by adenylosuccinate lyase: purB (ABC1026), ABC2086.
(3) AMP => ADP. ATP + AMP <=> 2 ADP (R00127, EC 2.7.4.3). Catalysed by adenylate kinase: adk (ABC0171).
(4) ADP => ATP. ATP + NDP <=> ADP + Nucleoside triphosphate (R00331, EC 2.7.4.6). Catalysed by nucleoside-diphosphate kinase: ndk.

[Lipoic acid biosynthesis, animals and bacteria, octanoyl-ACP => dihydrolipoyl-H => dihydrolipoyl-E2 (module M00883, complete in this genome)]
(1) Octanoyl-[acp] => [Glycine cleavage system H]-N6-octanoyl-L-lysine. Octanoyl-[acp] + Glycine cleavage system H <=> [Glycine cleavage system H]-N6-octanoyl-L-lysine + Acyl-carrier protein (R12428, EC 2.3.1.181). Catalysed by lipoyl(octanoyl) transferase: ABC2491.
(2) [Glycine cleavage system H]-N6-octanoyl-L-lysine => Dihydrolipoylprotein. [Glycine cleavage system H]-N6-octanoyl-L-lysine + [Fe-S] cluster scaffold protein carrying a [4Fe-4S]2+ cluster + 2 S-Adenosyl-L-methionine + 2 Reduced [2Fe-2S] ferredoxin + 8 H+ <=> Dihydrolipoylprotein + [Fe-S] cluster scaffold protein + 2 Hydrogen sulfide + 4 Fe2+ + 2 L-Methionine + 2 5'-Deoxyadenosine + 2 Oxidized [2Fe-2S] ferredoxin (R12424, EC 2.8.1.8). Catalysed by lipoyl synthase: lipS (ABC2950).
(3) Dihydrolipoylprotein => Enzyme N6-(dihydrolipoyl)lysine. Dihydrolipoylprotein + Lipoyl-carrier protein E2 <=> Glycine cleavage system H + Enzyme N6-(dihydrolipoyl)lysine (R12432, EC 2.3.1.204). Catalysed by lipoyl-[GcvH]:protein N-lipoyltransferase: ABC3909.

[Heme biosynthesis, plants and bacteria, glutamate => heme (module M00121, partly present)]
(1) L-Glutamate => L-Glutamyl-tRNA(Glu). tRNA(Glu) + L-Glutamate + ATP <=> L-Glutamyl-tRNA(Glu) + Diphosphate + AMP (R05578, EC 6.1.1.17, 6.1.1.24). Catalysed by glutamyl-tRNA synthetase: ABC0263; nondiscriminating glutamyl-tRNA synthetase: gltX (ABC0127).
(2) L-Glutamyl-tRNA(Glu) => (S)-4-Amino-5-oxopentanoate. Reaction R04109 (hemA), as in step 1 of module M00926.
(3) (S)-4-Amino-5-oxopentanoate => 5-Aminolevulinate. Reaction R02272 (gsaB, hemL), as in step 2 of module M00926.
(4) 5-Aminolevulinate => Porphobilinogen. Reaction R00036 (hemB), as in step 3 of module M00926.
(5) Porphobilinogen => Hydroxymethylbilane. Reaction R00084 (hemC), as in step 4 of module M00926.
(6) Hydroxymethylbilane => Uroporphyrinogen III. Reaction R03165 (hemD, ABC3411, ABC0615), as in step 5 of module M00926.
(7) Uroporphyrinogen III => Coproporphyrinogen III. Reaction R03197 (hemE), as in step 6 of module M00926.
(8) Coproporphyrinogen III => Protoporphyrinogen IX. Reaction R03220 or R06895. No gene is listed for this step.
(9) Protoporphyrinogen IX => Protoporphyrin. Protoporphyrinogen IX + 3 Oxygen <=> Protoporphyrin + 3 Hydrogen peroxide (R03222, EC 1.3.3.4). Catalysed by protoporphyrinogen/coproporphyrinogen III oxidase: hemY.
(10) Protoporphyrin => Heme. Protoporphyrin + Fe2+ <=> Heme + 2 H+ (R00310, EC 4.98.1.1). Catalysed by protoporphyrin/coproporphyrin ferrochelatase: hemH.

[Pimeloyl-ACP biosynthesis, BioC-BioH pathway, malonyl-ACP => pimeloyl-ACP (module M00572, partly present)]
(1) Malonyl-[acyl-carrier protein] => Malonyl-[acp] methyl ester. Reaction R09543. No gene is listed for this step.
(2) Malonyl-[acp] methyl ester => 3-Ketoglutaryl-[acp] methyl ester. Malonyl-[acp] methyl ester + Malonyl-[acyl-carrier protein] <=> 3-Ketoglutaryl-[acp] methyl ester + CO2 + Acyl-carrier protein (R10115, EC 2.3.1.179). Catalysed by 3-oxoacyl-[acyl-carrier-protein] synthase II: fabF (ABC2546).
(3) 3-Ketoglutaryl-[acp] methyl ester => 3-Hydroxyglutaryl-[acp] methyl ester. 3-Ketoglutaryl-[acp] methyl ester + NADPH + H+ <=> 3-Hydroxyglutaryl-[acp] methyl ester + NADP+ (R10116, EC 1.1.1.100). Catalysed by 3-oxoacyl-[acyl-carrier protein] reductase: ABC0346, ABC0368, ABC2206, fabG (ABC2301), ABC2734, ABC3532, ABC3620.
(4) 3-Hydroxyglutaryl-[acp] methyl ester => Enoylglutaryl-[acp] methyl ester. 3-Hydroxyglutaryl-[acp] methyl ester <=> Enoylglutaryl-[acp] methyl ester + H2O (R10117, EC 4.2.1.59). Catalysed by 3-hydroxyacyl-[acyl-carrier-protein] dehydratase: ABC3832.
(5) Enoylglutaryl-[acp] methyl ester => Glutaryl-[acp] methyl ester. Enoylglutaryl-[acp] methyl ester + NADPH + H+ <=> Glutaryl-[acp] methyl ester + NADP+ (R10118, EC 1.3.1.10). Catalysed by enoyl-[acyl-carrier protein] reductase I: fabI (ABC2517).
(6) Glutaryl-[acp] methyl ester => 3-Ketopimeloyl-[acp] methyl ester. Glutaryl-[acp] methyl ester + Malonyl-[acyl-carrier protein] <=> 3-Ketopimeloyl-[acp] methyl ester + CO2 + Acyl-carrier protein (R10119, EC 2.3.1.179). Catalysed by 3-oxoacyl-[acyl-carrier-protein] synthase II: fabF.
(7) 3-Ketopimeloyl-[acp] methyl ester => 3-Hydroxypimeloyl-[acp] methyl ester. 3-Ketopimeloyl-[acp] methyl ester + NADPH + H+ <=> 3-Hydroxypimeloyl-[acp] methyl ester + NADP+ (R10120, EC 1.1.1.100). Catalysed by 3-oxoacyl-[acyl-carrier protein] reductase: ABC0346, ABC0368, ABC2206, fabG, ABC2734, ABC3532, ABC3620.
(8) 3-Hydroxypimeloyl-[acp] methyl ester => Enoylpimeloyl-[acp] methyl ester. 3-Hydroxypimeloyl-[acp] methyl ester <=> Enoylpimeloyl-[acp] methyl ester + H2O (R10121, EC 4.2.1.59). Catalysed by 3-hydroxyacyl-[acyl-carrier-protein] dehydratase: ABC3832.
(9) Enoylpimeloyl-[acp] methyl ester => Pimeloyl-[acyl-carrier protein] methyl ester. Enoylpimeloyl-[acp] methyl ester + NADPH + H+ <=> Pimeloyl-[acyl-carrier protein] methyl ester + NADP+ (R10122, EC 1.3.1.10). Catalysed by enoyl-[acyl-carrier protein] reductase I: fabI.
(10) Pimeloyl-[acyl-carrier protein] methyl ester => Pimeloyl-[acyl-carrier protein]. Reaction R09725. No gene is listed for this step.

[Siroheme biosynthesis, glutamyl-tRNA => siroheme (module M00846, partly present)]
(1) L-Glutamyl-tRNA(Glu) => (S)-4-Amino-5-oxopentanoate. Reaction R04109 (hemA), as in step 1 of module M00926.
(2) (S)-4-Amino-5-oxopentanoate => 5-Aminolevulinate. Reaction R02272 (gsaB, hemL), as in step 2 of module M00926.
(3) 5-Aminolevulinate => Porphobilinogen. Reaction R00036 (hemB), as in step 3 of module M00926.
(4) Porphobilinogen => Hydroxymethylbilane. Reaction R00084 (hemC), as in step 4 of module M00926.
(5) Hydroxymethylbilane => Uroporphyrinogen III. Reaction R03165 (hemD, ABC3411, ABC0615), as in step 5 of module M00926.
(6) Uroporphyrinogen III => Precorrin 2. 2 S-Adenosyl-L-methionine + Uroporphyrinogen III <=> 2 S-Adenosyl-L-homocysteine + Precorrin 2 (R03194, EC 2.1.1.107). Catalysed by uroporphyrinogen III methyltransferase / synthase: ABC0615.
(7) Precorrin 2 => Sirohydrochlorin. Precorrin 2 + NAD+ <=> Sirohydrochlorin + NADH + H+ (R03947, EC 1.3.1.76). Catalysed by precorrin-2 dehydrogenase: ABC0617.
(8) Sirohydrochlorin => Siroheme. Reaction R02864. No gene is listed for this step.

[De novo pyrimidine biosynthesis, glutamine (+ PRPP) => UMP (module M00051, partly present)]
(1) L-Glutamine => Carbamoyl phosphate. 2 ATP + L-Glutamine + HCO3- + H2O <=> 2 ADP + Orthophosphate + L-Glutamate + Carbamoyl phosphate (R00575, EC 6.3.5.5). Catalysed by carbamoyl-phosphate synthase large subunit: pyrAB (ABC2333), carB (ABC2553), ABC3511; carbamoyl-phosphate synthase small subunit: pyrAA (ABC2334), carA (ABC2554).
(2) Carbamoyl phosphate => N-Carbamoyl-L-aspartate. Carbamoyl phosphate + L-Aspartate <=> Orthophosphate + N-Carbamoyl-L-aspartate (R01397, EC 2.1.3.2). Catalysed by aspartate carbamoyltransferase catalytic subunit: pyrB (ABC2336).
(3) N-Carbamoyl-L-aspartate => (S)-Dihydroorotate. (S)-Dihydroorotate + H2O <=> N-Carbamoyl-L-aspartate (R01993, EC 3.5.2.3). Catalysed by dihydroorotase: ABC1407, pyrC (ABC2335).
(4) (S)-Dihydroorotate => Orotate. (S)-Dihydroorotate + NAD+ <=> Orotate + H+ + NADH (R01869, EC 1.3.1.14). Catalysed by dihydroorotate dehydrogenase electron transfer subunit: pyrDII (ABC2332); dihydroorotate dehydrogenase (NAD+) catalytic subunit: pyrDI (ABC2331).
(5) Orotate + 5-Phospho-alpha-D-ribose 1-diphosphate => Orotidine 5'-phosphate. Orotidine 5'-phosphate + Diphosphate <=> Orotate + 5-Phospho-alpha-D-ribose 1-diphosphate (R01870, EC 2.4.2.10). Catalysed by orotate phosphoribosyltransferase: pyrE (ABC2329).
(6) Orotidine 5'-phosphate => UMP. Orotidine 5'-phosphate <=> UMP + CO2 (R00965, EC 4.1.1.23). Catalysed by orotidine-5'-phosphate decarboxylase: pyrF (ABC2330).

[NAD biosynthesis, tryptophan => quinolinate => NAD (module M00912, partly present)]
(1) L-Tryptophan => L-Formylkynurenine. L-Tryptophan + Oxygen <=> L-Formylkynurenine (R00678, EC 1.13.11.11). Catalysed by tryptophan 2,3-dioxygenase: ABC0653.
(2) L-Formylkynurenine => L-Kynurenine. L-Formylkynurenine + H2O <=> Formate + L-Kynurenine (R01959, EC 3.5.1.9). Catalysed by arylformamidase: ABC0652.
(3) L-Kynurenine => 3-Hydroxy-L-kynurenine. Reaction R01960. No gene is listed for this step.
(4) 3-Hydroxy-L-kynurenine => 3-Hydroxyanthranilate. 3-Hydroxy-L-kynurenine + H2O <=> 3-Hydroxyanthranilate + L-Alanine (R02668, EC 3.7.1.3). Catalysed by kynureninase: ABC0651.
(5) 3-Hydroxyanthranilate => 2-Amino-3-carboxymuconate semialdehyde. Reaction R02665. No gene is listed for this step.
(6) 2-Amino-3-carboxymuconate semialdehyde => Quinolinate. Quinolinate + H2O <=> 2-Amino-3-carboxymuconate semialdehyde (R04293). Non-enzymatic.
(7) Quinolinate => Nicotinate D-ribonucleotide. Reaction R03348 (nadC), as in step 3 of module M00115.
(8) Nicotinate D-ribonucleotide => Deamino-NAD+. Reaction R03005 (nadD), as in step 4 of module M00115.
(9) Deamino-NAD+ => NAD+. Reaction R00189 (nadE), as in step 5 of module M00115.

[Thiamine biosynthesis, prokaryotes, AIR (+ DXP/glycine) => TMP/TPP (module M00895, partly present)]
(1) Sulfur-carrier protein => Adenylyl-[sulfur-carrier protein]. Reaction R07459. No gene is listed for this step.
(2) Adenylyl-[sulfur-carrier protein] => Thiocarboxy-[sulfur-carrier protein]. [Enzyme]-S-sulfanylcysteine + Adenylyl-[sulfur-carrier protein] + Reduced acceptor <=> AMP + Thiocarboxy-[sulfur-carrier protein] + [Enzyme]-cysteine + Acceptor (R07461, EC 2.8.1.4). Catalysed by tRNA uracil 4-sulfurtransferase: ABC2749.
(3) New starting compound: Glycine => Iminoglycine. Glycine + Oxygen <=> Iminoglycine + Hydrogen peroxide (R07463, EC 1.4.3.19). Catalysed by glycine oxidase: goxB (ABC1736).
(4) 1-Deoxy-D-xylulose 5-phosphate + Iminoglycine + Thiocarboxy-[sulfur-carrier protein] => 2-[(2R,5Z)-2-Carboxy-4-methylthiazol-5(2H)-ylidene]ethyl phosphate. 1-Deoxy-D-xylulose 5-phosphate + Iminoglycine + Thiocarboxy-[sulfur-carrier protein] <=> 2-[(2R,5Z)-2-Carboxy-4-methylthiazol-5(2H)-ylidene]ethyl phosphate + Sulfur-carrier protein + 2 H2O (R10247, EC 2.8.1.10). Catalysed by thiazole synthase: thiG (ABC1735).
(5) 2-[(2R,5Z)-2-Carboxy-4-methylthiazol-5(2H)-ylidene]ethyl phosphate => 2-(2-Carboxy-4-methylthiazol-5-yl)ethyl phosphate. Reaction R09977. No gene is listed for this step.
(6) New starting compound: Aminoimidazole ribotide => 4-Amino-2-methyl-5-(phosphooxymethyl)pyrimidine. Reaction R03472. No gene is listed for this step.
(7) 4-Amino-2-methyl-5-(phosphooxymethyl)pyrimidine => 4-Amino-5-hydroxymethyl-2-methylpyrimidine diphosphate. ATP + 4-Amino-2-methyl-5-(phosphooxymethyl)pyrimidine <=> ADP + 4-Amino-5-hydroxymethyl-2-methylpyrimidine diphosphate (R04509, EC 2.7.4.7). Catalysed by hydroxymethylpyrimidine/phosphomethylpyrimidine kinase: ABC1627, ABC1737.
(8) 4-Amino-5-hydroxymethyl-2-methylpyrimidine diphosphate + 2-(2-Carboxy-4-methylthiazol-5-yl)ethyl phosphate => Thiamin monophosphate. 4-Amino-5-hydroxymethyl-2-methylpyrimidine diphosphate + 2-(2-Carboxy-4-methylthiazol-5-yl)ethyl phosphate <=> Thiamin monophosphate + Diphosphate + CO2 (R10712, EC 2.5.1.3). Catalysed by thiamine-phosphate pyrophosphorylase: thiC (ABC1733).
(9) Thiamin monophosphate => Thiamin diphosphate. ATP + Thiamin monophosphate <=> ADP + Thiamin diphosphate (R00617, EC 2.7.4.16). Catalysed by thiamine-monophosphate kinase: thiL (ABC0867).

[Menaquinone biosynthesis, futalosine pathway (module M00930, partly present)]
(1) Chorismate => 3-[(1-Carboxyvinyl)oxy]benzoate. Chorismate <=> 3-[(1-Carboxyvinyl)oxy]benzoate + H2O (R10666, EC 4.2.1.151). Catalysed by chorismate dehydratase: ABC1888.
(2) 3-[(1-Carboxyvinyl)oxy]benzoate => 6-Amino-6-deoxyfutalosine. S-Adenosyl-L-methionine + 3-[(1-Carboxyvinyl)oxy]benzoate + H2O <=> 6-Amino-6-deoxyfutalosine + L-Methionine + HCO3- (R10667, EC 2.5.1.120). Catalysed by aminodeoxyfutalosine synthase: ABC2933.
(3) 6-Amino-6-deoxyfutalosine => Futalosine. Reaction R10695. No gene is listed for this step.
(4) Futalosine => Dehypoxanthine futalosine. Futalosine + H2O <=> Dehypoxanthine futalosine + Hypoxanthine (R08587, EC 3.2.2.26). Catalysed by futalosine hydrolase: ABC0988.
(5) Dehypoxanthine futalosine => Cyclic dehypoxanthine futalosine. Dehypoxanthine futalosine + S-Adenosyl-L-methionine <=> Cyclic dehypoxanthine futalosine + 5'-Deoxyadenosine + L-Methionine (R08588, EC 1.21.98.1). Catalysed by cyclic dehypoxanthinyl futalosine synthase: ABC2699.
(6) Cyclic dehypoxanthine futalosine => 1,4-Dihydroxy-6-naphthoate. Cyclic dehypoxanthine futalosine <=> 1,4-Dihydroxy-6-naphthoate + Glycerone (R08589, EC 4.1.99.29). Catalysed by 5,8-dihydroxy-2-naphthoate synthase: ABC0989.

[C1-unit interconversion, prokaryotes (module M00140, partly present)]
(1) Tetrahydrofolate => 5,10-Methylenetetrahydrofolate. 5,10-Methylenetetrahydrofolate + Glycine + H2O <=> Tetrahydrofolate + L-Serine (R00945, EC 2.1.2.1). Catalysed by glycine hydroxymethyltransferase: glyA (ABC3863).
(2) 5,10-Methylenetetrahydrofolate <=> 5,10-Methenyltetrahydrofolate. 5,10-Methylenetetrahydrofolate + NADP+ <=> 5,10-Methenyltetrahydrofolate + NADPH (R01220, EC 1.5.1.5). Catalysed by methylenetetrahydrofolate dehydrogenase (NADP+) / methenyltetrahydrofolate cyclohydrolase: folD (ABC3388).
(3) 5,10-Methenyltetrahydrofolate <=> 10-Formyltetrahydrofolate. 5,10-Methenyltetrahydrofolate + H2O <=> 10-Formyltetrahydrofolate + H+ (R01655, EC 3.5.4.9). Catalysed by methylenetetrahydrofolate dehydrogenase (NADP+) / methenyltetrahydrofolate cyclohydrolase: folD.
(4) 10-Formyltetrahydrofolate => Tetrahydrofolate. Reaction R00943. No gene is listed for this step.

[Further reactions]
* Sirohydrochlorin => Cobalt-sirohydrochlorin. Sirohydrochlorin + Cobalt ion <=> Cobalt-sirohydrochlorin + 2 H+ (R05807, EC 4.99.1.3). Catalysed by sirohydrochlorin cobaltochelatase: ABC0616.
* Demethylmenaquinol => Menaquinol. Demethylmenaquinol + S-Adenosyl-L-methionine <=> Menaquinol + S-Adenosyl-L-homocysteine (R09736, EC 2.1.1.163). Catalysed by demethylmenaquinone methyltransferase / 2-methoxy-6-polyprenyl-1,4-benzoquinol methylase: menG (ABC1886).
* 4-Hydroxybenzoate + all-trans-Polyprenyl diphosphate => 4-Hydroxy-3-polyprenylbenzoate. all-trans-Polyprenyl diphosphate + 4-Hydroxybenzoate <=> 4-Hydroxy-3-polyprenylbenzoate + Diphosphate (R05000, EC 2.5.1.39). Catalysed by 4-hydroxybenzoate polyprenyltransferase: ABC1887.
* 4-Hydroxy-3-polyprenylbenzoate => 2-Polyprenylphenol. 2-Polyprenylphenol + CO2 <=> 4-Hydroxy-3-polyprenylbenzoate (R04985, EC 4.1.1.98). Catalysed by 4-hydroxy-3-polyprenylbenzoate decarboxylase: ABC4023; flavin prenyltransferase: ABC0633.
* 2-Methoxy-6-all-trans-polyprenyl-1,4-benzoquinol => 5-Methoxy-2-methyl-3-(all-trans-polyprenyl)benzene-1,4-diol. S-Adenosyl-L-methionine + 2-Methoxy-6-all-trans-polyprenyl-1,4-benzoquinol <=> S-Adenosyl-L-homocysteine + 5-Methoxy-2-methyl-3-(all-trans-polyprenyl)benzene-1,4-diol (R09737, EC 2.1.1.201). Catalysed by demethylmenaquinone methyltransferase / 2-methoxy-6-polyprenyl-1,4-benzoquinol methylase: menG.
* Cob(II)yrinate a,c diamide => Adenosyl cobyrinate a,c diamide. 2 ATP + 2 Cob(II)yrinate a,c diamide + [Reduced NADPH---hemoprotein reductase] <=> 2 Triphosphate + 2 Adenosyl cobyrinate a,c diamide + [Oxidized NADPH---hemoprotein reductase] (R12184, EC 2.5.1.17). Catalysed by cob(I)alamin adenosyltransferase: ABC1839, ABC2982.
* D-Fructose 6-phosphate => D-Mannose 6-phosphate. D-Mannose 6-phosphate <=> D-Fructose 6-phosphate (R00772, EC 5.3.1.8). Catalysed by mannose-6-phosphate isomerase: manA (ABC3253).
* D-Glucose 1-phosphate => UDP-glucose. UTP + D-Glucose 1-phosphate <=> Diphosphate + UDP-glucose (R00289, EC 2.7.7.9). Catalysed by UTP--glucose-1-phosphate uridylyltransferase: ABC3098, gtaB (ABC3698).
* UDP-glucose => UDP-glucuronate. UDP-glucose + H2O + 2 NAD+ <=> UDP-glucuronate + 2 NADH + 2 H+ (R00286, EC 1.1.1.22). Catalysed by UDPglucose 6-dehydrogenase: ABC3167, ABC3686.
* 2-Oxo-3-hydroxy-4-phosphobutanoate <=> O-Phospho-4-hydroxy-L-threonine. O-Phospho-4-hydroxy-L-threonine + 2-Oxoglutarate <=> 2-Oxo-3-hydroxy-4-phosphobutanoate + L-Glutamate (R05085, EC 2.6.1.52). Catalysed by phosphoserine aminotransferase: serC (ABC1531).
* Thiamin monophosphate => Thiamine. Thiamin monophosphate + H2O <=> Thiamine + Orthophosphate (R02135, EC 3.1.3.1). Catalysed by alkaline phosphatase: phoB.
* 3-Aminopropanal => beta-Alanine. 3-Aminopropanal + NAD+ + H2O <=> beta-Alanine + NADH + H+ (R00904, EC 1.2.1.3). Catalysed by aldehyde dehydrogenase (NAD+): dhaS (ABC0047), ABC1279.
* [Lipoyl-carrier protein E2]-N6-octanoyl-L-lysine => Enzyme N6-(dihydrolipoyl)lysine. [Lipoyl-carrier protein E2]-N6-octanoyl-L-lysine + [Fe-S] cluster scaffold protein carrying a [4Fe-4S]2+ cluster + 2 S-Adenosyl-L-methionine + 2 Reduced [2Fe-2S] ferredoxin + 8 H+ <=> Enzyme N6-(dihydrolipoyl)lysine + [Fe-S] cluster scaffold protein + 2 Hydrogen sulfide + 4 Fe2+ + 2 L-Methionine + 2 5'-Deoxyadenosine + 2 Oxidized [2Fe-2S] ferredoxin (R12423, EC 2.8.1.8). Catalysed by lipoyl synthase: lipS.
* D-Ribose 5-phosphate + D-Glyceraldehyde 3-phosphate + L-Glutamine => Pyridoxal phosphate. D-Ribose 5-phosphate + D-Glyceraldehyde 3-phosphate + L-Glutamine <=> Pyridoxal phosphate + L-Glutamate + 3 H2O + Orthophosphate (R10089, EC 4.3.3.6). Catalysed by pyridoxal 5'-phosphate synthase pdxS subunit: ABC0451; pyridoxal 5'-phosphate synthase pdxT subunit: ABC0452.
* 4-Amino-4-deoxychorismate => 4-Aminobenzoate. 4-Amino-4-deoxychorismate <=> 4-Aminobenzoate + Pyruvate (R05553, EC 4.1.3.38). Catalysed by 4-amino-4-deoxychorismate lyase: pabC (ABC0112).
* Phylloquinone => Phylloquinol. Phylloquinone + NADH + H+ <=> Phylloquinol + NAD+ (R03816, EC 1.6.5.2). Catalysed by NAD(P)H dehydrogenase (quinone): ABC0534.
* Heme => Heme O. Heme + H2O + trans,trans-Farnesyl diphosphate <=> Heme O + Diphosphate (R07411, EC 2.5.1.141). Catalysed by heme o synthase: ctaB (ABC2902).
* Heme O => Heme A. Heme O + H2O + 2 Acceptor <=> Heme A + 2 Reduced acceptor (R07412, EC 1.17.99.9). Catalysed by heme a synthase: ctaA (ABC2394).
* GTP => 7,8-Dihydroneopterin 3'-triphosphate. GTP + H2O <=> 7,8-Dihydroneopterin 3'-triphosphate + Formate (R00424, EC 3.5.4.16). Catalysed by GTP cyclohydrolase IA: mtrA.
* 7,8-Dihydroneopterin 3'-triphosphate => 6-Pyruvoyltetrahydropterin. 7,8-Dihydroneopterin 3'-triphosphate <=> 6-Pyruvoyltetrahydropterin + Triphosphate (R04286, EC 4.2.3.12). Catalysed by 6-pyruvoyltetrahydropterin/6-carboxytetrahydropterin synthase: ABC2128.
* 4-Methyl-5-(2-phosphooxyethyl)thiazole + 4-Amino-5-hydroxymethyl-2-methylpyrimidine diphosphate => Thiamin monophosphate. 4-Amino-5-hydroxymethyl-2-methylpyrimidine diphosphate + 4-Methyl-5-(2-phosphooxyethyl)thiazole <=> Diphosphate + Thiamin monophosphate (R03223, EC 2.5.1.3). Catalysed by thiamine-phosphate pyrophosphorylase: thiC.
* Menaquinone => Menaquinol. Menaquinone + H+ + NADH <=> Menaquinol + NAD+ (R02964, EC 1.6.5.2). Catalysed by NAD(P)H dehydrogenase (quinone): ABC0534.
* NAD+ => NADP+. ATP + NAD+ <=> ADP + NADP+ (R00104, EC 2.7.1.23). Catalysed by NAD+ kinase: ABC2519.
* Dihydrofolate <=> Folate. Dihydrofolate + NAD+ <=> Folate + NADH + H+ (R02235, EC 1.5.1.3). Catalysed by dihydrofolate reductase: dfrA.
* Folate => Tetrahydrofolate. Tetrahydrofolate + 2 NAD+ <=> Folate + 2 NADH + 2 H+ (R00937, EC 1.5.1.3). Catalysed by dihydrofolate reductase: dfrA.
* Tetrahydrofolate <=> THF-L-glutamate. ATP + Tetrahydrofolate + L-Glutamate <=> ADP + Orthophosphate + THF-L-glutamate (R00942, EC 6.3.2.17). Catalysed by dihydrofolate synthase / folylpolyglutamate synthase: folC.
* Folate => Tetrahydrofolate. Tetrahydrofolate + 2 NADP+ <=> Folate + 2 NADPH + 2 H+ (R00940, EC 1.5.1.3). Catalysed by dihydrofolate reductase: dfrA.
* Dihydrofolate <=> Folate. Dihydrofolate + NADP+ <=> Folate + NADPH + H+ (R02236, EC 1.5.1.3). Catalysed by dihydrofolate reductase: dfrA.
* Thiamine => 5-(2-Hydroxyethyl)-4-methylthiazole + 4-Amino-5-hydroxymethyl-2-methylpyrimidine. Thiamine + H2O <=> 4-Amino-5-hydroxymethyl-2-methylpyrimidine + 5-(2-Hydroxyethyl)-4-methylthiazole + H+ (R02133, EC 3.5.99.2). Catalysed by thiaminase (transcriptional activator TenA): tenA (ABC0669), ABC0756.
* 4-Amino-5-hydroxymethyl-2-methylpyrimidine => 4-Amino-2-methyl-5-(phosphooxymethyl)pyrimidine. ATP + 4-Amino-5-hydroxymethyl-2-methylpyrimidine <=> ADP + 4-Amino-2-methyl-5-(phosphooxymethyl)pyrimidine (R03471, EC 2.7.1.49). Catalysed by hydroxymethylpyrimidine/phosphomethylpyrimidine kinase: ABC1627, ABC1737.
* 5-(2-Hydroxyethyl)-4-methylthiazole => 4-Methyl-5-(2-phosphooxyethyl)thiazole. ATP + 5-(2-Hydroxyethyl)-4-methylthiazole <=> ADP + 4-Methyl-5-(2-phosphooxyethyl)thiazole (R04448, EC 2.7.1.50). Catalysed by hydroxyethylthiazole kinase: thiK (ABC2912).
* Enzyme N6-(dihydrolipoyl)lysine <=> Enzyme N6-(lipoyl)lysine. Enzyme N6-(dihydrolipoyl)lysine + NAD+ <=> Enzyme N6-(lipoyl)lysine + NADH + H+ (R07618, EC 1.8.1.4). Catalysed by dihydrolipoyl dehydrogenase: pdhD (ABC2417), lpd (ABC2452), acoL (ABC2787).
* Pyridoxal <=> Pyridoxal phosphate. ATP + Pyridoxal <=> ADP + Pyridoxal phosphate (R00174, EC 2.7.1.35). Catalysed by pyridoxine kinase: thiD (ABC3932).
* L-Methionine => S-Adenosyl-L-methionine. Orthophosphate + Diphosphate + S-Adenosyl-L-methionine <=> ATP + L-Methionine + H2O (R00177, EC 2.5.1.6). Catalysed by S-adenosylmethionine synthetase: metK (ABC2878).
* Nicotinate => Nicotinate D-ribonucleotide. Nicotinate D-ribonucleotide + Diphosphate + ADP + Orthophosphate <=> Nicotinate + 5-Phospho-alpha-D-ribose 1-diphosphate + ATP + H2O + H+ (R01724, EC 6.3.4.21). Catalysed by nicotinate phosphoribosyltransferase: ABC3966.
* Cob(I)alamin => Cobamide coenzyme. ATP + Cob(I)alamin <=> Triphosphate + Cobamide coenzyme (R01492, EC 2.5.1.17). Catalysed by cob(I)alamin adenosyltransferase: ABC1839, ABC2982.
* Pyridoxine <=> Pyridoxine phosphate. ATP + Pyridoxine <=> ADP + Pyridoxine phosphate (R01909, EC 2.7.1.35). Catalysed by pyridoxine kinase: thiD.
* L-Cysteine => [Enzyme]-S-sulfanylcysteine. [Enzyme]-cysteine + L-Cysteine <=> [Enzyme]-S-sulfanylcysteine + L-Alanine (R07460, EC 2.8.1.7). Catalysed by cysteine desulfurase: nifS (ABC1546), ABC1585, nifZ (ABC2750).
* Octanoic acid => [Lipoyl-carrier protein E2]-N6-octanoyl-L-lysine. ATP + Octanoic acid + Lipoyl-carrier protein E2 <=> [Lipoyl-carrier protein E2]-N6-octanoyl-L-lysine + AMP + Diphosphate (R12429, EC 6.3.1.20). Catalysed by lipoate---protein ligase: ABC1613.
* 7,8-Dihydrobiopterin => Tetrahydrobiopterin. Tetrahydrobiopterin + NADP+ <=> 7,8-Dihydrobiopterin + NADPH + H+ (R11765, EC 1.5.1.3). Catalysed by dihydrofolate reductase: dfrA.
* THF-polyglutamate <=> THF-polyglutamate. ATP + THF-polyglutamate(n) + L-Glutamate <=> ADP + Orthophosphate + THF-polyglutamate(n+1) (R04241, EC 6.3.2.17). Catalysed by dihydrofolate synthase / folylpolyglutamate synthase: folC.

[Modules complete in this genome]
* Riboflavin biosynthesis, plants and bacteria, GTP => riboflavin/FMN/FAD (M00125)
* Tetrahydrofolate biosynthesis, GTP => THF (M00126)
* Adenine ribonucleotide biosynthesis, IMP => ADP,ATP (M00049)
* Pyrimidine ribonucleotide biosynthesis, UMP => UDP/UTP,CDP/CTP (M00052)
* NAD biosynthesis, aspartate => quinolinate => NAD (M00115)
* Pantothenate biosynthesis, valine/L-aspartate => pantothenate (M00119)
* Coenzyme A biosynthesis, pantothenate => CoA (M00120)
* Lipoic acid biosynthesis, animals and bacteria, octanoyl-ACP => dihydrolipoyl-H => dihydrolipoyl-E2 (M00883)
* Molybdenum cofactor biosynthesis, GTP => molybdenum cofactor (M00880)
* Heme biosynthesis, bacteria, glutamyl-tRNA => coproporphyrin III => heme (M00926)
* Pyridoxal phosphate biosynthesis, R5P + glyceraldehyde-3P + glutamine => pyridoxal-P (M00916)
